# Sulfur cycle - Aggregatibacter actinomycetemcomitans ANH9381
KEGG pathway aao01320
Organism: Aggregatibacter actinomycetemcomitans ANH9381 (Prokaryotes > Bacteria > other Gammaproteobacteria > Aggregatibacter)
The steps and any description are KEGG's general ones. This genome's genes are matched to them by orthology.
Only part of this genome's gene assignments is listed here.
Class: Pathway map

Reactions
- Hydrogen sulfide => L-Cysteine. O-Acetyl-L-serine + Hydrogen sulfide <=> L-Cysteine + Acetate (R00897, EC 2.5.1.47). Catalysed by cysteine synthase: ANH9381_1902.

Modules complete in this genome
- Cysteine biosynthesis, serine => cysteine (M00021)
